One subsystem of Lactobacillus crispatus strain UMNLC16 (Tjmoutinho/Lactobacillus), a genome-scale metabolic model of Lactobacillus crispatus: 8 reactions and 5 genes.
The model file names no subsystems; reactions are grouped by the subsystem or pathway that their identifiers have in BiGG, VMH, KEGG or MetaCyc, so a group may be only a fragment of its pathway.

1. D-ribulose 5-phosphate formate-lyase (L-3,4-dihydroxybutan-2-one 4-phosphate-forming), EC 4.1.99.12
   D-Ribulose5-phosphate => Formate + H+ + 3-4-dihydroxy-2-butanone4-phosphate  (cytosol)
   Genes: 47770__SBML_DOTQSBML_DOT__peg_._357 and 47770__SBML_DOTQSBML_DOT__peg_._357

2. 5-amino-6-(D-ribitylamino)uracil butanedionetransferase, EC 2.5.1.78
   4--1-D-Ribitylamino-5-aminouracil + 3-4-dihydroxy-2-butanone4-phosphate <=> 2 H2O + Phosphate + H+ + 6-7-Dimethyl-8--1-D-ribityllumazine  (cytosol)
   Genes: 47770__SBML_DOTQSBML_DOT__peg_._356

3. 6,7-Dimethyl-8-(1-D-ribityl)lumazine:6,7-dimethyl-8-(1-D-ribityl)lumazine 2,3-butanediyltransferase, EC 2.5.1.9
   H+ + 2 6-7-Dimethyl-8--1-D-ribityllumazine => Riboflavin + 4--1-D-Ribitylamino-5-aminouracil  (cytosol)
   Genes: 47770__SBML_DOTQSBML_DOT__peg_._358

4. ATP:riboflavin 5'-phosphotransferase, EC 2.7.1.26
   ATP + Riboflavin <=> ADP + FMN + H+  (cytosol)
   Genes: 47770__SBML_DOTQSBML_DOT__peg_._1076 and 47770__SBML_DOTQSBML_DOT__peg_._1076

5. ATP:FMN adenylyltransferase, EC 2.7.7.2
   ATP + FMN => PPi + FAD  (cytosol)
   Genes: 47770__SBML_DOTQSBML_DOT__peg_._1076 and 47770__SBML_DOTQSBML_DOT__peg_._1076

6. GTP 7,8-8,9-dihydrolase (diphosphate-forming), EC 3.5.4.25
   3 H2O + GTP => PPi + Formate + 3 H+ + 2,5-Diamino-6-(5'-phosphoribosylamino)-4-pyrimidineone  (cytosol)
   Genes: 47770__SBML_DOTQSBML_DOT__peg_._357

7. 2,5-Diamino-6-hydroxy-4-(5-phosphoribosylamino)-pyrimidine 2-aminohydrolase, EC 3.5.4.26
   H2O + H+ + 2,5-Diamino-6-(5'-phosphoribosylamino)-4-pyrimidineone => NH3 + 5-Amino-6--5-phosphoribosylaminouracil  (cytosol)
   Genes: 47770__SBML_DOTQSBML_DOT__peg_._359 and 47770__SBML_DOTQSBML_DOT__peg_._359

8. 5-amino-6-(5-phosphoribitylamino)uracil:NADP+ 1'-oxidoreductase, EC 1.1.1.193
   NADP + 5-Amino-6--5-phosphoribitylaminouracil <=> NADPH + H+ + 5-Amino-6--5-phosphoribosylaminouracil  (cytosol)
   Genes: 47770__SBML_DOTQSBML_DOT__peg_._359 or 47770__SBML_DOTQSBML_DOT__peg_._359

Genes: 47770__SBML_DOTQSBML_DOT__peg_._357, 47770__SBML_DOTQSBML_DOT__peg_._1076, 47770__SBML_DOTQSBML_DOT__peg_._356, 47770__SBML_DOTQSBML_DOT__peg_._358, 47770__SBML_DOTQSBML_DOT__peg_._359

Subsystem: Riboflavin metabolism